Biosynthesis of nucleotide sugars - Corynebacterium flavescens
KEGG pathway cfc01250
Organism: Corynebacterium flavescens (Prokaryotes > Bacteria > Actinomycetota > Corynebacterium)
The steps and any description are KEGG's general ones. This genome's genes are matched to them by orthology.
Class: Pathway map

UDP-MurNAc biosynthesis, Fru-6P => UDP-MurNAc (module M00995, complete in this genome):
1) D-Fructose 6-phosphate => D-Glucosamine 6-phosphate. L-Glutamine + D-Fructose 6-phosphate <=> L-Glutamate + D-Glucosamine 6-phosphate (R00768, EC 2.6.1.16). Catalysed by glutamine---fructose-6-phosphate transaminase (isomerizing): CFLV_02500.
2) D-Glucosamine 6-phosphate => alpha-D-Glucosamine 1-phosphate. alpha-D-Glucosamine 1-phosphate <=> D-Glucosamine 6-phosphate (R02060, EC 5.4.2.10). Catalysed by phosphoglucosamine mutase: CFLV_02455.
3) alpha-D-Glucosamine 1-phosphate => N-Acetyl-alpha-D-glucosamine 1-phosphate. Acetyl-CoA + alpha-D-Glucosamine 1-phosphate <=> CoA + N-Acetyl-alpha-D-glucosamine 1-phosphate (R05332, EC 2.3.1.157). Catalysed by bifunctional UDP-N-acetylglucosamine pyrophosphorylase / glucosamine-1-phosphate N-acetyltransferase: glmU (CFLV_04465).
4) N-Acetyl-alpha-D-glucosamine 1-phosphate => UDP-N-acetyl-alpha-D-glucosamine. UTP + N-Acetyl-alpha-D-glucosamine 1-phosphate <=> Diphosphate + UDP-N-acetyl-alpha-D-glucosamine (R00416, EC 2.7.7.23). Catalysed by bifunctional UDP-N-acetylglucosamine pyrophosphorylase / glucosamine-1-phosphate N-acetyltransferase: glmU.
5) UDP-N-acetyl-alpha-D-glucosamine => UDP-N-acetyl-3-(1-carboxyvinyl)-D-glucosamine. Phosphoenolpyruvate + UDP-N-acetyl-alpha-D-glucosamine <=> UDP-N-acetyl-3-(1-carboxyvinyl)-D-glucosamine + Orthophosphate (R00660, EC 2.5.1.7). Catalysed by UDP-N-acetylglucosamine 1-carboxyvinyltransferase: CFLV_10510.
6) UDP-N-acetyl-3-(1-carboxyvinyl)-D-glucosamine => UDP-N-acetylmuramate. UDP-N-acetylmuramate + NAD+ <=> UDP-N-acetyl-3-(1-carboxyvinyl)-D-glucosamine + NADH + H+ (R03191, EC 1.3.1.98). Catalysed by UDP-N-acetylmuramate dehydrogenase: murB (CFLV_01685). Alternatively: UDP-N-acetylmuramate + NADP+ <=> UDP-N-acetyl-3-(1-carboxyvinyl)-D-glucosamine + NADPH + H+ (R03192, EC 1.3.1.98). Catalysed by UDP-N-acetylmuramate dehydrogenase: murB.

UDP-Glc biosynthesis, Glc => UDP-Glc (module M00549, complete in this genome):
1) alpha-D-Glucose => alpha-D-Glucose 6-phosphate. ATP + alpha-D-Glucose <=> ADP + alpha-D-Glucose 6-phosphate (R01786, EC 2.7.1.2). Catalysed by glucokinase: CFLV_08375. Alternatively: Polyphosphate + alpha-D-Glucose <=> Polyphosphate + alpha-D-Glucose 6-phosphate (R02189, EC 2.7.1.63). Catalysed by polyphosphate glucokinase: CFLV_07150.
2) alpha-D-Glucose 6-phosphate => D-Glucose 1-phosphate. D-Glucose 1-phosphate <=> alpha-D-Glucose 6-phosphate (R00959, EC 5.4.2.2). Catalysed by phosphoglucomutase: CFLV_10425.
3) D-Glucose 1-phosphate => UDP-glucose. UTP + D-Glucose 1-phosphate <=> Diphosphate + UDP-glucose (R00289, EC 2.7.7.9). Catalysed by UTP--glucose-1-phosphate uridylyltransferase: CFLV_04210.

dTDP-L-Rha biosynthesis, Glc-1P => dTDP-L-Rha (module M00793, complete in this genome):
1) D-Glucose 1-phosphate => dTDP-glucose. dTTP + D-Glucose 1-phosphate <=> Diphosphate + dTDP-glucose (R02328, EC 2.7.7.24). Catalysed by glucose-1-phosphate thymidylyltransferase: CFLV_01595.
2) dTDP-glucose => dTDP-4-oxo-6-deoxy-D-glucose. dTDP-glucose <=> dTDP-4-oxo-6-deoxy-D-glucose + H2O (R06513, EC 4.2.1.46). Catalysed by dTDP-glucose 4,6-dehydratase: CFLV_01605.
3) dTDP-4-oxo-6-deoxy-D-glucose <=> dTDP-4-dehydro-beta-L-rhamnose (R06514, EC 5.1.3.13). Catalysed by dTDP-4-dehydrorhamnose 3,5-epimerase/reductase: CFLV_01600.
4) dTDP-4-dehydro-beta-L-rhamnose => dTDP-L-rhamnose. dTDP-L-rhamnose + NADP+ <=> dTDP-4-dehydro-beta-L-rhamnose + NADPH + H+ (R02777, EC 1.1.1.133). Catalysed by dTDP-4-dehydrorhamnose 3,5-epimerase/reductase: CFLV_01600.

GDP-Man biosynthesis, Fru-6P => GDP-Man (module M01000, complete in this genome):
1) D-Fructose 6-phosphate <=> D-Mannose 6-phosphate. D-Mannose 6-phosphate <=> D-Fructose 6-phosphate (R00772, EC 5.3.1.8). Catalysed by mannose-6-phosphate isomerase: CFLV_03430.
2) D-Mannose 6-phosphate <=> D-Mannose 1-phosphate (R01818, EC 5.4.2.8). Catalysed by phosphomannomutase: manB (CFLV_03395).
3) D-Mannose 1-phosphate => GDP-mannose. GTP + D-Mannose 1-phosphate <=> Diphosphate + GDP-mannose (R00885, EC 2.7.7.13). Catalysed by mannose-1-phosphate guanylyltransferase: CFLV_03375.

UDP-Gal biosynthesis, Gal => UDP-Gal (module M00554, complete in this genome):
1) alpha-D-Galactose => alpha-D-Galactose 1-phosphate. ATP + alpha-D-Galactose <=> ADP + alpha-D-Galactose 1-phosphate (R01092, EC 2.7.1.6). Catalysed by galactokinase: CFLV_03090, CFLV_08635.
2) alpha-D-Galactose 1-phosphate => UDP-alpha-D-galactose. UDP-glucose + alpha-D-Galactose 1-phosphate <=> D-Glucose 1-phosphate + UDP-alpha-D-galactose (R00955, EC 2.7.7.12). Catalysed by UDPglucose--hexose-1-phosphate uridylyltransferase: CFLV_03085.

UDP-Galf biosynthesis, UDP-Glc => UDP-Galf (module M01004, complete in this genome):
1) UDP-glucose <=> UDP-alpha-D-galactose (R00291, EC 5.1.3.2). Catalysed by UDP-glucose 4-epimerase: CFLV_07240.
2) UDP-alpha-D-galactose <=> UDP-alpha-D-galactofuranose (R00505, EC 5.4.99.9). Catalysed by UDP-galactopyranose mutase: CFLV_11890.

Further reactions:
- UDP-glucose => UDP-glucuronate. UDP-glucose + H2O + 2 NAD+ <=> UDP-glucuronate + 2 NADH + 2 H+ (R00286, EC 1.1.1.22). Catalysed by UDPglucose 6-dehydrogenase: CFLV_11615.
- D-Glucose 1-phosphate => ADP-glucose. ATP + D-Glucose 1-phosphate <=> Diphosphate + ADP-glucose (R00948, EC 2.7.7.27). Catalysed by glucose-1-phosphate adenylyltransferase: CFLV_04860.
- alpha-D-Glucose 6-phosphate <=> D-Fructose 6-phosphate (R13199, EC 5.3.1.9). Catalysed by glucose-6-phosphate isomerase: CFLV_04050.
- UDP-glucose => UDP-6-sulfoquinovose. UDP-glucose + Sulfite <=> UDP-6-sulfoquinovose + H2O (R05775, EC 3.13.1.1). Catalysed by UDP-sulfoquinovose synthase: CFLV_04355.
- UDP-L-arabinose <=> UDP-L-arabinofuranose (R09009, EC 5.4.99.9). Catalysed by UDP-galactopyranose mutase: CFLV_11890.
- D-Fructose => D-Fructose 6-phosphate. ATP + D-Fructose <=> ADP + D-Fructose 6-phosphate (R00760, EC 2.7.1.4). Catalysed by fructokinase: CFLV_02260.

Modules complete in this genome:
- UDP-Glc biosynthesis, Glc => UDP-Glc (M00549)
- UDP-Gal biosynthesis, Gal => UDP-Gal (M00554)
- dTDP-L-Rha biosynthesis, Glc-1P => dTDP-L-Rha (M00793)
- UDP-GlcNAc biosynthesis, prokaryotes, Fru-6P => UDP-GlcNAc (M00909)
- UDP-MurNAc biosynthesis, Fru-6P => UDP-MurNAc (M00995)
- UDP-Galf biosynthesis, UDP-Glc => UDP-Galf (M01004)
- GDP-Man biosynthesis, Fru-6P => GDP-Man (M01000)
